One subsystem of 657317.3 (emmamglass/PATHGENN), a genome-scale metabolic model of Agathobacter rectalis M104/1: 12 reactions and 10 genes.
The model file names no subsystems; reactions are grouped by the subsystem or pathway that their identifiers have in BiGG, VMH, KEGG or MetaCyc, so a group may be only a fragment of its pathway.
Gene identifiers with a prefix, such as era:ERE_09600, appear to be sequence matches in KEGG and can belong to other species.

1. D-glucuronate aldose-ketose-isomerase, EC 5.3.1.12
   beta-D-Glucuronic acid <-> D-Fructuronate  (cytosol)
   Genes: era:ERE_09600

2. D-Mannonate:NAD+ 5-oxidoreductase, EC 1.1.1.57
   D-Mannonate + NAD <-> NADH + H+ + D-Fructuronate  (cytosol)
   Genes: era:ERE_09630

3. D-Galacturonate aldose-ketose-isomerase, EC 5.3.1.12
   galacturonate <-> D-Tagaturonate  (cytosol)
   Genes: era:ERE_09600

4. D-Altronate:NAD+ 3-oxidoreductase, EC 1.1.1.58
   D-Altronate + NAD <-> NADH + H+ + D-Tagaturonate  (cytosol)
   Genes: sbu:SpiBuddy_3010

5. ATP:D-ribulose 5-phosphotransferase, EC 2.7.1.16
   alpha-D-Ribulose + ATP <-> ADP + H+ + D-Ribulose5-phosphate  (cytosol)
   Genes: lpl:lp_3556

6. ATP:L-ribulose 5-phosphotransferase, EC 2.7.1.16
   L-Ribulose + ATP <-> L-ribulose-5-phosphate + ADP + H+  (cytosol)
   Genes: lpl:lp_3556

7. L-ribulose-5-phosphate 4-epimerase, EC 5.1.3.4
   L-ribulose-5-phosphate <-> D-Xylulose5-phosphate  (cytosol)
   Genes: ere:EUBREC_0669

8. Xylulokinase, EC 2.7.1.17
   D-Lyxulose + ATP <-> ADP + H+ + D-Xylulose5-phosphate  (cytosol)
   Genes: ere:EUBREC_2559

9. 2-Dehydro-3-Deoxy-D-Pentonate Glycolaldehyde-Lyase (Pyruvate-Forming), EC 4.1.2.28
   2-Dehydro-3-deoxy-D-xylonate <-> Pyruvate + Glycolaldehyde  (cytosol)
   Genes: lrs:PX52LOC_00995

10. D-mannonate hydro-lyase, EC 4.2.1.8
   D-Mannonate -> 2-keto-3-deoxygluconate + H2O  (cytosol)
   Genes: era:ERE_09640

11. 2,3-cis-polyol(DPN) dehydrogenase (C3-5), EC 1.1.1.9
   Xylitol + NAD <-> NADH + H+ + D-Lyxulose  (cytosol)
   Genes: ert:EUR_10430

12. D-xylose:NADP+ 1-oxidoreductase, EC 1.1.1.179
   beta-D-Xylose + NADP <-> D-Xylonolactone + NADPH + H+  (cytosol)
   Genes: ppy:PPE_00921

Genes: era:ERE_09600, lpl:lp_3556, ere:EUBREC_2559, sbu:SpiBuddy_3010, era:ERE_09630, lrs:PX52LOC_00995, era:ERE_09640, ere:EUBREC_0669, ert:EUR_10430, ppy:PPE_00921

Subsystem: Pentose and glucuronate interconversions